One subsystem of 1263048.0 (lanl/friendlyNets), a genome-scale metabolic model of Bacteroides intestinalis CAG:315: 11 reactions and 3 genes.
The model file names no subsystems; reactions are grouped by the subsystem or pathway that their identifiers have in BiGG, VMH, KEGG or MetaCyc, so a group may be only a fragment of its pathway.

1. L-Tyrosine:2-oxoglutarate aminotransferase, EC 2.6.1.1, 2.6.1.5, 2.6.1.57
   2-Oxoglutarate + L-Tyrosine <=> L-Glutamate + p-hydroxyphenylpyruvate  (cytosol)
   Genes: CDD96835.1 or CDD90867.1 or CDD97462.1

2. chorismate pyruvate-lyase (4-hydroxybenzoate-forming), EC 4.1.3.40
   Chorismate => 4-Hydroxybenzoate + Pyruvate  (cytosol)

3. all-trans-octaprenyl-diphosphate:4-hydroxybenzoate 3-octaprenyltransferase, EC 2.5.1.-, 2.5.1.39
   4-Hydroxybenzoate + Farnesylfarnesylgeraniol => 3-Octaprenyl-4-hydroxybenzoate + PPi + H+  (cytosol)

4. Chorismate hydroxymutase, EC 5.4.4.2, 5.4.99.6
   Chorismate => Isochorismate  (cytosol)

5. 2-succinyl-5-enolpyruvyl-6-hydroxy-3-cyclohexene-1-carboxylate synthase, EC 2.2.1.9
   Isochorismate + 2-Oxoglutarate + H+ => CO2 + 2-Succinyl-5-enolpyruvyl-6-hydroxy-3-cyclohexene-1-carboxylate  (cytosol)

6. 2-succinyl-6-hydroxy-2,4-cyclohexadiene-1-carboxylate synthase, EC 4.2.99.20
   2-Succinyl-5-enolpyruvyl-6-hydroxy-3-cyclohexene-1-carboxylate => SHCHC + Pyruvate  (cytosol)

7. (1R,6R)-6-hydroxy-2-succinylcyclohexa-2,4-diene-1-carboxylate hydrolyase (2-succinylbenzoate-forming), EC 4.2.1.113
   SHCHC => H2O + Succinylbenzoate  (cytosol)

8. O-Succinylbenzoate:CoA ligase (AMP-forming), EC 6.2.1.26
   Succinylbenzoate + ATP + CoA => PPi + AMP + H+ + Succinylbenzoyl-CoA  (cytosol)

9. rxn03396, EC 1.14.13.-
   2-Octaprenyl-6-methoxyphenol + NADPH + O2 => H2O + NADP + H+ + 2-Octaprenyl-6-methoxy-1,4-benzoquinone  (cytosol)

10. rxn03397_c0, EC 2.1.1.201
   2-Octaprenyl-6-methoxy-1,4-benzoquinone + S-Adenosyl-L-methionine => 2-Octaprenyl-3-methyl-6-methoxy-1,4-benzoquinone + S-Adenosyl-homocysteine + H+  (cytosol)

11. 2-Octaprenyl-3-methyl-6-methoxy-1,4-benzoquinone ,NADPH2:oxygen oxidoreductase, EC 1.14.13.-
   NADPH + O2 + H+ + 2-Octaprenyl-3-methyl-6-methoxy-1,4-benzoquinone => 2-Octaprenyl-3-methyl-5-hydroxy-6-methoxy-1,4-benzoquinone + H2O + NADP  (cytosol)

Genes: CDD96835.1, CDD90867.1, CDD97462.1

Subsystem: Ubiquinone and other terpenoid-quinone biosynthesis